Lipoic acid metabolism - Diaphorobacter sp. LI3
KEGG pathway dil00785
Organism: Diaphorobacter sp. LI3
Derived from the reference map by orthology, which does not show that the pathway is active here.
Only part of this genome's gene assignments is listed here.
Class: Metabolism > Metabolism of cofactors and vitamins

Glycine cleavage system (module M00621, partly present)
(1) Glycine + Lipoylprotein => [Protein]-S8-aminomethyldihydrolipoyllysine + CO2. Reaction R03425.
(2) [Protein]-S8-aminomethyldihydrolipoyllysine + Tetrahydrofolate <=> Dihydrolipoylprotein + 5,10-Methylenetetrahydrofolate + Ammonia (R04125, EC 2.1.2.10). Catalysed by glycine cleavage system T protein (aminomethyltransferase): gcvT (MRB47_10215).
(3) Dihydrolipoylprotein <=> Lipoylprotein. Dihydrolipoylprotein + NAD+ <=> Lipoylprotein + NADH + H+ (R03815, EC 1.8.1.4). Catalysed by dihydrolipoyl dehydrogenase: lpdA (MRB47_09870), lpdA (MRB47_11560).
(4) From the substrate of step 2: Glycine + Tetrahydrofolate => Ammonia + 5,10-Methylenetetrahydrofolate. Glycine + Tetrahydrofolate + NAD+ <=> 5,10-Methylenetetrahydrofolate + Ammonia + CO2 + NADH + H+ (R01221, EC 1.4.1.27). Catalysed by dihydrolipoyl dehydrogenase: lpdA; glycine cleavage system T protein (aminomethyltransferase): gcvT.

Further reactions
Enzyme N6-(dihydrolipoyl)lysine <=> Enzyme N6-(lipoyl)lysine. Enzyme N6-(dihydrolipoyl)lysine + NAD+ <=> Enzyme N6-(lipoyl)lysine + NADH + H+ (R07618, EC 1.8.1.4). Catalysed by dihydrolipoyl dehydrogenase: lpdA.
